# Histidine metabolism - Yersinia pestis 91001 (biovar Microtus)
KEGG pathway ypm00340
Organism: Yersinia pestis 91001 (biovar Microtus) (Prokaryotes > Bacteria > Enterobacteria > Yersinia)
The steps and any description are KEGG's general ones. This genome's genes are matched to them by orthology.
Class: Metabolism > Amino acid metabolism

## Histidine biosynthesis, PRPP => histidine (module M00026, complete in this genome)
Step 1: 5-Phospho-alpha-D-ribose 1-diphosphate <=> 1-(5-Phospho-D-ribosyl)-ATP. 1-(5-Phospho-D-ribosyl)-ATP + Diphosphate <=> ATP + 5-Phospho-alpha-D-ribose 1-diphosphate (R01071, EC 2.4.2.17). Catalysed by ATP phosphoribosyltransferase: hisG (YP_1438).
Step 2: 1-(5-Phospho-D-ribosyl)-ATP => Phosphoribosyl-AMP. 1-(5-Phospho-D-ribosyl)-ATP + H2O <=> Phosphoribosyl-AMP + Diphosphate (R04035, EC 3.6.1.31). Catalysed by phosphoribosyl-AMP cyclohydrolase / phosphoribosyl-ATP pyrophosphohydrolase: hisI (YP_1431).
Step 3: Phosphoribosyl-AMP => 5-(5-Phospho-D-ribosylaminoformimino)-1-(5-phosphoribosyl)-imidazole-4-carboxamide. Phosphoribosyl-AMP + H2O <=> 5-(5-Phospho-D-ribosylaminoformimino)-1-(5-phosphoribosyl)-imidazole-4-carboxamide (R04037, EC 3.5.4.19). Catalysed by phosphoribosyl-AMP cyclohydrolase / phosphoribosyl-ATP pyrophosphohydrolase: hisI.
Step 4: 5-(5-Phospho-D-ribosylaminoformimino)-1-(5-phosphoribosyl)-imidazole-4-carboxamide <=> N-(5'-Phospho-D-1'-ribulosylformimino)-5-amino-1-(5''-phospho-D-ribosyl)-4-imidazolecarboxamide (R04640, EC 5.3.1.16). Catalysed by phosphoribosylformimino-5-aminoimidazole carboxamide ribotide isomerase: hisA (YP_1433).
Step 5: N-(5'-Phospho-D-1'-ribulosylformimino)-5-amino-1-(5''-phospho-D-ribosyl)-4-imidazolecarboxamide => D-erythro-1-(Imidazol-4-yl)glycerol 3-phosphate. N-(5'-Phospho-D-1'-ribulosylformimino)-5-amino-1-(5''-phospho-D-ribosyl)-4-imidazolecarboxamide + L-Glutamine <=> D-erythro-1-(Imidazol-4-yl)glycerol 3-phosphate + 1-(5'-Phosphoribosyl)-5-amino-4-imidazolecarboxamide + L-Glutamate (R04558, EC 4.3.2.10). Catalysed by imidazole glycerol-phosphate synthase subunit HisF: hisF (YP_1432); imidazole glycerol-phosphate synthase subunit HisH: hisH (YP_1434).
Step 6: D-erythro-1-(Imidazol-4-yl)glycerol 3-phosphate => 3-(Imidazol-4-yl)-2-oxopropyl phosphate. D-erythro-1-(Imidazol-4-yl)glycerol 3-phosphate <=> 3-(Imidazol-4-yl)-2-oxopropyl phosphate + H2O (R03457, EC 4.2.1.19). Catalysed by imidazoleglycerol-phosphate dehydratase / histidinol-phosphatase: hisB1 (YP_1435).
Step 7: 3-(Imidazol-4-yl)-2-oxopropyl phosphate <=> L-Histidinol phosphate. L-Histidinol phosphate + 2-Oxoglutarate <=> 3-(Imidazol-4-yl)-2-oxopropyl phosphate + L-Glutamate (R03243, EC 2.6.1.9). Catalysed by histidinol-phosphate aminotransferase: hisC (YP_1436).
Step 8: L-Histidinol phosphate => L-Histidinol. L-Histidinol phosphate + H2O <=> L-Histidinol + Orthophosphate (R03013, EC 3.1.3.15). Catalysed by imidazoleglycerol-phosphate dehydratase / histidinol-phosphatase: hisB1.
Step 9: L-Histidinol => L-Histidinal. L-Histidinol + NAD+ <=> L-Histidinal + NADH + H+ (R03012, EC 1.1.1.23). Catalysed by histidinol dehydrogenase: hisD (YP_1437).
Step 10: L-Histidinal => L-Histidine. L-Histidinal + H2O + NAD+ <=> L-Histidine + NADH + H+ (R01163, EC 1.1.1.23). Catalysed by histidinol dehydrogenase: hisD.

## Histidine degradation, histidine => N-formiminoglutamate => glutamate (module M00045, complete in this genome)
Step 1: L-Histidine => Urocanate. L-Histidine <=> Urocanate + Ammonia (R01168, EC 4.3.1.3). Catalysed by histidine ammonia-lyase: hutH (YP_3379).
Step 2: Urocanate => 4-Imidazolone-5-propanoate. 4-Imidazolone-5-propanoate <=> Urocanate + H2O (R02914, EC 4.2.1.49). Catalysed by urocanate hydratase: hutU (YP_3380).
Step 3: 4-Imidazolone-5-propanoate => N-Formimino-L-glutamate. 4-Imidazolone-5-propanoate + H2O <=> N-Formimino-L-glutamate (R02288, EC 3.5.2.7). Catalysed by imidazolonepropionase: hutI (YP_1714).
Step 4: N-Formimino-L-glutamate => N-Formyl-L-glutamate. N-Formimino-L-glutamate + H2O <=> N-Formyl-L-glutamate + Ammonia (R02286, EC 3.5.3.13). Catalysed by formimidoylglutamate deiminase: ssnA (YP_1824).
Step 5: N-Formyl-L-glutamate => L-Glutamate. N-Formyl-L-glutamate + H2O <=> Formate + L-Glutamate (R00525, EC 3.5.1.68). Catalysed by N-formylglutamate deformylase: hutG (YP_1713).

## Modules complete in this genome
Histidine biosynthesis, PRPP => histidine (M00026)
Histidine degradation, histidine => N-formiminoglutamate => glutamate (M00045)
